One subsystem of The Consensus Genome-Scale Metabolic Model of Yeast (hongzhonglu/digital_cell_course), a genome-scale metabolic model of Saccharomyces cerevisiae S288C: 21 reactions and 14 genes.

1. 2-deoxy-D-arabino-heptulosonate 7-phosphate synthetase, EC 2.5.1.54
   D-erythrose 4-phosphate + H2O + phosphoenolpyruvate => 7-phospho-2-dehydro-3-deoxy-D-arabino-heptonic acid + phosphate  (mitochondrion)
   Genes: ARO3 [YDR035W] or ARO4 [YBR249C]

2. 3-deoxy-D-arabino-heptulosonate 7-phosphate synthetase, EC 2.5.1.54
   D-erythrose 4-phosphate + H2O + phosphoenolpyruvate => 7-phospho-2-dehydro-3-deoxy-D-arabino-heptonic acid + phosphate  (cytoplasm)
   Genes: ARO4 [YBR249C] or ARO3 [YDR035W]
   Evidence: PMID 2880280

3. 3-dehydroquinate synthase, EC 1.1.1.25, 2.5.1.19, 2.7.1.71, 4.2.1.10, 4.2.3.4
   7-phospho-2-dehydro-3-deoxy-D-arabino-heptonic acid => 3-dehydroquinate + phosphate  (cytoplasm)
   Genes: ARO1 [YDR127W]
   Evidence: PMID 6355828

4. 3-dehydroquinate dehydratase, EC 1.1.1.25, 2.5.1.19, 2.7.1.71, 4.2.1.10, 4.2.3.4
   3-dehydroquinate => 3-dehydroshikimate + H2O  (cytoplasm)
   Genes: ARO1 [YDR127W]

5. shikimate dehydrogenase, EC 1.1.1.25, 2.5.1.19, 2.7.1.71, 4.2.1.10, 4.2.3.4
   3-dehydroshikimate + H+ + NADPH => NADP(+) + shikimate  (cytoplasm)
   Genes: ARO1 [YDR127W]
   Evidence: PMID 6355828

6. prephenate dehydrogenase (NADP), EC 1.3.1.13
   NADP(+) + prephenate => 3-(4-hydroxyphenyl)pyruvate + CO2 + NADPH  (cytoplasm)
   Genes: TYR1 [YBR166C]
   Evidence: PMID 2697638

7. tyrosine transaminase, EC 2.6.1.57, 2.6.1.7
   3-(4-hydroxyphenyl)pyruvate + L-alanine <=> L-tyrosine + pyruvate  (cytoplasm)
   Genes: ARO9 [YHR137W]
   Evidence: PMID 9491082, 9491083

8. phenylalanine transaminase, EC 2.6.1.58, 2.6.1.7
   L-phenylalanine + pyruvate <=> keto-phenylpyruvate + L-alanine  (cytoplasm)
   Genes: ARO9 [YHR137W]
   Evidence: PMID 9491082, 9491083
   Note: MetaNetX ID curated (PR #220) | KEGG ID curated (PR #220)

9. phenylalanine transaminase, EC 2.6.1.39, 2.6.1.57
   2-oxoglutarate + L-phenylalanine <=> keto-phenylpyruvate + L-glutamate  (cytoplasm)
   Genes: ARO8 [YGL202W]
   Evidence: PMID 9491082, 9491083
   Note: MetaNetX ID curated (PR #220)

10. tryptophan transaminase, EC 2.6.1.57, 2.6.1.7
   keto-phenylpyruvate + L-tryptophan => indole-3-pyruvate + L-phenylalanine  (cytoplasm)
   Genes: ARO9 [YHR137W]
   Evidence: PMID 9491082, 9491083

11. shikimate kinase, EC 1.1.1.25, 2.5.1.19, 2.7.1.71, 4.2.1.10, 4.2.3.4
   ATP + shikimate => 3-phosphoshikimic acid + ADP + H+  (cytoplasm)
   Genes: ARO1 [YDR127W]
   Evidence: PMID 6355828

12. 3-phosphoshikimate 1-carboxyvinyltransferase, EC 1.1.1.25, 2.5.1.19, 2.7.1.71, 4.2.1.10, 4.2.3.4
   3-phosphoshikimic acid + phosphoenolpyruvate => 5-O-(1-carboxyvinyl)-3-phosphoshikimic acid + phosphate  (cytoplasm)
   Genes: ARO1 [YDR127W]
   Evidence: PMID 6355828

13. chorismate synthase, EC 4.2.3.5
   5-O-(1-carboxyvinyl)-3-phosphoshikimic acid => chorismate + phosphate  (cytoplasm)
   Genes: ARO2 [YGL148W]
   Evidence: PMID 8971708

14. anthranilate synthase, EC 4.1.3.27
   chorismate + L-glutamine => anthranilate + H+ + L-glutamate + pyruvate  (cytoplasm)
   Genes: TRP2 [YER090W] and TRP3 [YKL211C]
   Evidence: PMID 8001582

15. anthranilate phosphoribosyltransferase, EC 2.4.2.18
   anthranilate + PRPP => diphosphate + N-(5-phospho-beta-D-ribosyl)anthranilate  (cytoplasm)
   Genes: TRP4 [YDR354W]

16. phosphoribosylanthranilate isomerase, EC 5.3.1.24
   N-(5-phospho-beta-D-ribosyl)anthranilate => 1-(2-carboxyphenylamino)-1-deoxy-D-ribulose 5-phosphate  (cytoplasm)
   Genes: TRP1 [YDR007W]
   Evidence: PMID 348687

17. indole-3-glycerol-phosphate synthase, EC 4.1.1.48, 4.1.3.27
   1-(2-carboxyphenylamino)-1-deoxy-D-ribulose 5-phosphate + H+ => 1-C-(indol-3-yl)glycerol 3-phosphate + CO2 + H2O  (cytoplasm)
   Genes: TRP3 [YKL211C]
   Evidence: PMID 6323449

18. tryptophan synthase (indoleglycerol phosphate), EC 4.2.1.20
   1-C-(indol-3-yl)glycerol 3-phosphate + L-serine => glyceraldehyde 3-phosphate + H2O + L-tryptophan  (cytoplasm)
   Genes: TRP5 [YGL026C]
   Evidence: PMID 6342605

19. tryptophan transaminase, EC 2.6.1.39, 2.6.1.57
   2-oxoglutarate + L-tryptophan => indole-3-pyruvate + L-glutamate  (cytoplasm)
   Genes: ARO8 [YGL202W]
   Evidence: PMID 9491082, 9491083

20. chorismate mutase, EC 5.4.99.5
   chorismate => prephenate  (cytoplasm)
   Genes: ARO7 [YPR060C]
   Evidence: PMID 3027508

21. prephenate dehydratase, EC 4.2.1.51
   H+ + prephenate => CO2 + H2O + keto-phenylpyruvate  (cytoplasm)
   Genes: PHA2 [YNL316C]
   Evidence: PMID 7502583
   Note: MetaNetX ID curated (PR #220)

Subsystem: Phenylalanine, tyrosine and tryptophan biosynthesis